# beta-Alanine metabolism - Mycobacterium marinum E11
KEGG pathway mmae00410
Organism: Mycobacterium marinum E11 (Prokaryotes > Bacteria > Actinomycetota > Mycobacterium)
Derived from the reference map by orthology, which does not show that the pathway is active here.
Only part of this genome's gene assignments is listed here.
Class: Metabolism > Metabolism of other amino acids

[Reactions]
Propanoyl-CoA <=> Propenoyl-CoA. Propanoyl-CoA + Oxygen <=> Propenoyl-CoA + Hydrogen peroxide (R12356, EC 1.3.3.6). Catalysed by acyl-CoA oxidase: MMARE11_35380.
Propenoyl-CoA <=> 3-Hydroxypropionyl-CoA. 3-Hydroxypropionyl-CoA <=> Propenoyl-CoA + H2O (R03045, EC 4.2.1.17). Catalysed by enoyl-CoA hydratase: echA17 (MMARE11_15830), echA12 (MMARE11_22000), echA8 (MMARE11_42160); 3-hydroxyacyl-CoA dehydrogenase / enoyl-CoA hydratase / 3-hydroxybutyryl-CoA epimerase: fadB (MMARE11_45020).
3-Oxopropanoate => Acetyl-CoA. 3-Oxopropanoate + CoA + NAD+ <=> Acetyl-CoA + CO2 + NADH + H+ (R00705, EC 1.2.1.18, 1.2.1.27). Catalysed by malonate-semialdehyde dehydrogenase (acetylating) / methylmalonate-semialdehyde dehydrogenase: mmsA (MMARE11_10360).
3-Oxopropanoate => Acetyl-CoA. 3-Oxopropanoate + CoA + NADP+ <=> Acetyl-CoA + CO2 + NADPH + H+ (R00706, EC 1.2.1.18). Catalysed by malonate-semialdehyde dehydrogenase (acetylating) / methylmalonate-semialdehyde dehydrogenase: mmsA.
beta-Alanine <=> 3-Oxopropanoate. beta-Alanine + 2-Oxoglutarate <=> 3-Oxopropanoate + L-Glutamate (R00908, EC 2.6.1.19). Catalysed by 4-aminobutyrate aminotransferase / (S)-3-amino-2-methylpropionate transaminase / 5-aminovalerate transaminase: gabT (MMARE11_20590).
beta-Alanine => Pantothenate. ATP + (R)-Pantoate + beta-Alanine <=> AMP + Diphosphate + Pantothenate (R02473, EC 6.3.2.1). Catalysed by pantoate--beta-alanine ligase: panC (MMARE11_49270).
L-Aspartate => beta-Alanine. L-Aspartate <=> beta-Alanine + CO2 (R00489, EC 4.1.1.11, 4.1.1.15). Catalysed by aspartate 1-decarboxylase: panD_1 (MMARE11_06420), MMARE11_30790, panD (MMARE11_49260); glutamate decarboxylase: gadB (MMARE11_10760).
Spermine => Spermidine + 3-Aminopropanal. Spermine + Oxygen + H2O <=> Spermidine + 3-Aminopropanal + Hydrogen peroxide (R09076, EC 1.5.3.17). Catalysed by polyamine oxidase: MMARE11_13540.
3-Aminopropanal => beta-Alanine. 3-Aminopropanal + NAD+ + H2O <=> beta-Alanine + NADH + H+ (R00904, EC 1.2.1.3). Catalysed by aldehyde dehydrogenase (NAD+): MMARE11_03290, MMARE11_04340, MMARE11_27950, MMARE11_37720, aldA_1 (MMARE11_40590), aldA_2 (MMARE11_41390), MMARE11_45410, aldA (MMARE11_47380).
4-Aminobutyraldehyde => 4-Aminobutanoate. 4-Aminobutyraldehyde + NAD+ + H2O <=> 4-Aminobutanoate + NADH + H+ (R02549, EC 1.2.1.3). Catalysed by aldehyde dehydrogenase (NAD+): MMARE11_03290, MMARE11_04340, MMARE11_27950, MMARE11_37720, aldA_1, aldA_2, MMARE11_45410, aldA.
1,3-Diaminopropane => 3-Aminopropanal. 1,3-Diaminopropane + Oxygen + H2O <=> 3-Aminopropanal + Ammonia + Hydrogen peroxide (R03139, EC 1.4.3.21). Catalysed by primary-amine oxidase: maoX (MMARE11_25280).
Spermidine => 3-Aminopropanal. Spermidine + Oxygen + H2O <=> Putrescine + 3-Aminopropanal + Hydrogen peroxide (R09077, EC 1.5.3.17). Catalysed by polyamine oxidase: MMARE11_13540.
